# Folate biosynthesis - Yersinia pseudotuberculosis PB1/+ (serotype 1B)
KEGG pathway ypb00790
Organism: Yersinia pseudotuberculosis PB1/+ (serotype 1B) (Prokaryotes > Bacteria > Enterobacteria > Yersinia)
The steps and any description are KEGG's general ones. This genome's genes are matched to them by orthology.
Class: Metabolism > Metabolism of cofactors and vitamins

## Tetrahydrofolate biosynthesis, GTP => THF (module M00126, complete in this genome)
1) GTP => Formamidopyrimidine nucleoside triphosphate. GTP + H2O <=> Formamidopyrimidine nucleoside triphosphate (R00428, EC 3.5.4.16). Catalysed by GTP cyclohydrolase IA: YPTS_1630.
2) Formamidopyrimidine nucleoside triphosphate => 2,5-Diaminopyrimidine nucleoside triphosphate. Formamidopyrimidine nucleoside triphosphate + H2O <=> 2,5-Diaminopyrimidine nucleoside triphosphate + Formate (R05046, EC 3.5.4.16). Catalysed by GTP cyclohydrolase IA: YPTS_1630.
3) 2,5-Diaminopyrimidine nucleoside triphosphate <=> 2,5-Diamino-6-(5'-triphosphoryl-3',4'-trihydroxy-2'-oxopentyl)-amino-4-oxopyrimidine (R05048, EC 3.5.4.16). Catalysed by GTP cyclohydrolase IA: YPTS_1630.
4) 2,5-Diamino-6-(5'-triphosphoryl-3',4'-trihydroxy-2'-oxopentyl)-amino-4-oxopyrimidine => 7,8-Dihydroneopterin 3'-triphosphate. 7,8-Dihydroneopterin 3'-triphosphate + H2O <=> 2,5-Diamino-6-(5'-triphosphoryl-3',4'-trihydroxy-2'-oxopentyl)-amino-4-oxopyrimidine (R04639, EC 3.5.4.16). Catalysed by GTP cyclohydrolase IA: YPTS_1630.
5) 7,8-Dihydroneopterin 3'-triphosphate => Dihydroneopterin phosphate. 7,8-Dihydroneopterin 3'-triphosphate + H2O <=> Dihydroneopterin phosphate + Diphosphate (R04638, EC 3.6.1.67). Catalysed by dihydroneopterin triphosphate diphosphatase: YPTS_2096.
6) Dihydroneopterin phosphate => 7,8-Dihydroneopterin. Reaction R04621. No gene is listed for this step.
* Alternative to steps 5-6: 7,8-Dihydroneopterin 3'-triphosphate => 7,8-Dihydroneopterin. 7,8-Dihydroneopterin 3'-triphosphate + 3 H2O <=> 7,8-Dihydroneopterin + 3 Orthophosphate (R04620, EC 3.1.3.1). Catalysed by alkaline phosphatase: YPTS_2298.
7) 7,8-Dihydroneopterin => 6-(Hydroxymethyl)-7,8-dihydropterin. 7,8-Dihydroneopterin <=> Glycolaldehyde + 6-(Hydroxymethyl)-7,8-dihydropterin (R03504, EC 4.1.2.25). Catalysed by 7,8-dihydroneopterin aldolase/epimerase/oxygenase: YPTS_3557.
8) 6-(Hydroxymethyl)-7,8-dihydropterin => 6-Hydroxymethyl-7,8-dihydropterin diphosphate. ATP + 6-(Hydroxymethyl)-7,8-dihydropterin <=> AMP + 6-Hydroxymethyl-7,8-dihydropterin diphosphate (R03503, EC 2.7.6.3). Catalysed by 2-amino-4-hydroxy-6-hydroxymethyldihydropteridine diphosphokinase: YPTS_0762.
9) From the product of step 7: 6-(Hydroxymethyl)-7,8-dihydropterin => Dihydropteroate. 6-(Hydroxymethyl)-7,8-dihydropterin + 4-Aminobenzoate <=> Dihydropteroate + H2O (R03066, EC 2.5.1.15). Catalysed by dihydropteroate synthase: YPTS_0505.
10) From the product of step 8: 6-Hydroxymethyl-7,8-dihydropterin diphosphate => Dihydropteroate. 6-Hydroxymethyl-7,8-dihydropterin diphosphate + 4-Aminobenzoate <=> Diphosphate + Dihydropteroate (R03067, EC 2.5.1.15). Catalysed by dihydropteroate synthase: YPTS_0505.
11) Dihydropteroate => Dihydrofolate. ATP + Dihydropteroate + L-Glutamate <=> ADP + Orthophosphate + Dihydrofolate (R02237, EC 6.3.2.12, 6.3.2.17). Catalysed by dihydrofolate synthase / folylpolyglutamate synthase: YPTS_2710.
12) Dihydrofolate <=> Tetrahydrofolate. Tetrahydrofolate + NAD+ <=> Dihydrofolate + NADH + H+ (R00936, EC 1.5.1.3). Catalysed by dihydrofolate reductase: YPTS_0652. Alternatively: Tetrahydrofolate + NADP+ <=> Dihydrofolate + NADPH + H+ (R00939, EC 1.5.1.3). Catalysed by dihydrofolate reductase: YPTS_0652.

## PreQ1 biosynthesis, GTP => 7-Aminomethyl-7-deazaguanine (module M00988, complete in this genome)
1) GTP => Formamidopyrimidine nucleoside triphosphate. Reaction R00428 (YPTS_1630), as in step 1 of module M00126.
2) Formamidopyrimidine nucleoside triphosphate => 2,5-Diaminopyrimidine nucleoside triphosphate. Reaction R05046 (YPTS_1630), as in step 2 of module M00126.
3) 2,5-Diaminopyrimidine nucleoside triphosphate => 2,5-Diamino-6-(5'-triphosphoryl-3',4'-trihydroxy-2'-oxopentyl)-amino-4-oxopyrimidine. Reaction R05048 (YPTS_1630), as in step 3 of module M00126.
4) 2,5-Diamino-6-(5'-triphosphoryl-3',4'-trihydroxy-2'-oxopentyl)-amino-4-oxopyrimidine => 7,8-Dihydroneopterin 3'-triphosphate. Reaction R04639 (YPTS_1630), as in step 4 of module M00126.
5) 7,8-Dihydroneopterin 3'-triphosphate => 6-Carboxy-5,6,7,8-tetrahydropterin. 7,8-Dihydroneopterin 3'-triphosphate + H2O <=> 6-Carboxy-5,6,7,8-tetrahydropterin + Acetaldehyde + Triphosphate (R09959, EC 4.1.2.50). Catalysed by 6-pyruvoyltetrahydropterin/6-carboxytetrahydropterin synthase: YPTS_0791.
6) 6-Carboxy-5,6,7,8-tetrahydropterin => 7-Carboxy-7-carbaguanine. 6-Carboxy-5,6,7,8-tetrahydropterin <=> 7-Carboxy-7-carbaguanine + Ammonia (R10002, EC 4.3.99.3). Catalysed by 7-carboxy-7-deazaguanine synthase: YPTS_0790.
7) 7-Carboxy-7-carbaguanine => 7-Cyano-7-carbaguanine. 2 ATP + Ammonia + 7-Carboxy-7-carbaguanine <=> 2 AMP + 2 Diphosphate + 7-Cyano-7-carbaguanine (R09978, EC 6.3.4.20). Catalysed by 7-cyano-7-deazaguanine synthase: YPTS_1007.
8) 7-Cyano-7-carbaguanine => 7-Aminomethyl-7-carbaguanine. 7-Aminomethyl-7-carbaguanine + 2 NADP+ <=> 7-Cyano-7-carbaguanine + 2 NADPH + 2 H+ (R07605, EC 1.7.1.13). Catalysed by 7-cyano-7-deazaguanine reductase: YPTS_3133.

## Molybdenum cofactor biosynthesis, GTP => molybdenum cofactor (module M00880, complete in this genome)
1) GTP => (8S)-3',8-Cyclo-7,8-dihydroguanosine 5'-triphosphate. GTP + S-Adenosyl-L-methionine + Reduced acceptor <=> (8S)-3',8-Cyclo-7,8-dihydroguanosine 5'-triphosphate + 5'-Deoxyadenosine + L-Methionine + Acceptor (R09394, EC 4.1.99.22). Catalysed by GTP 3',8-cyclase: YPTS_1270.
2) (8S)-3',8-Cyclo-7,8-dihydroguanosine 5'-triphosphate => Precursor Z. (8S)-3',8-Cyclo-7,8-dihydroguanosine 5'-triphosphate + H2O <=> Precursor Z + Diphosphate (R11372, EC 4.6.1.17). Catalysed by cyclic pyranopterin monophosphate synthase: YPTS_1271.
3) Precursor Z => Molybdopterin. Precursor Z + 2 Thiocarboxy-[sulfur-carrier protein] <=> Molybdopterin + 2 Sulfur-carrier protein (R09395, EC 2.8.1.12). Catalysed by molybdopterin synthase catalytic subunit: YPTS_1273.
4) Molybdopterin => Adenylated molybdopterin. ATP + Molybdopterin <=> Diphosphate + Adenylated molybdopterin (R09726, EC 2.7.7.75). Catalysed by molybdopterin adenylyltransferase: YPTS_0631.
5) Adenylated molybdopterin => Molybdoenzyme molybdenum cofactor. Adenylated molybdopterin + Molybdate <=> Molybdoenzyme molybdenum cofactor + AMP + H2O (R09735, EC 2.10.1.1). Catalysed by molybdopterin molybdotransferase: YPTS_1619.

## Further reactions
* GTP => 2,5-Diamino-6-(5-phospho-D-ribosylamino)pyrimidin-4(3H)-one. GTP + 4 H2O <=> Formate + 2,5-Diamino-6-(5-phospho-D-ribosylamino)pyrimidin-4(3H)-one + 2 Orthophosphate (R00425, EC 3.5.4.25). Catalysed by GTP cyclohydrolase II: YPTS_2214.
* 7,8-Dihydroneopterin 3'-triphosphate => 6-Pyruvoyltetrahydropterin. 7,8-Dihydroneopterin 3'-triphosphate <=> 6-Pyruvoyltetrahydropterin + Triphosphate (R04286, EC 4.2.3.12). Catalysed by 6-pyruvoyltetrahydropterin/6-carboxytetrahydropterin synthase: YPTS_0791.
* 7,8-Dihydroneopterin => 7,8-Dihydroxanthopterin. 7,8-Dihydroneopterin + Oxygen <=> 7,8-Dihydroxanthopterin + Formate + Glycolaldehyde (R11037, EC 1.13.11.81). Catalysed by 7,8-dihydroneopterin aldolase/epimerase/oxygenase: YPTS_3557.
* 7,8-Dihydroneopterin <=> 7,8-Dihydromonapterin (R11073, EC 5.1.99.8). Catalysed by 7,8-dihydroneopterin aldolase/epimerase/oxygenase: YPTS_3557.
* Dihydrofolate <=> Folate. Dihydrofolate + NAD+ <=> Folate + NADH + H+ (R02235, EC 1.5.1.3). Catalysed by dihydrofolate reductase: YPTS_0652.
* Folate => Tetrahydrofolate. Tetrahydrofolate + 2 NAD+ <=> Folate + 2 NADH + 2 H+ (R00937, EC 1.5.1.3). Catalysed by dihydrofolate reductase: YPTS_0652.
* Tetrahydrofolate <=> THF-L-glutamate. ATP + Tetrahydrofolate + L-Glutamate <=> ADP + Orthophosphate + THF-L-glutamate (R00942, EC 6.3.2.17). Catalysed by dihydrofolate synthase / folylpolyglutamate synthase: YPTS_2710.
* Folate => Tetrahydrofolate. Tetrahydrofolate + 2 NADP+ <=> Folate + 2 NADPH + 2 H+ (R00940, EC 1.5.1.3). Catalysed by dihydrofolate reductase: YPTS_0652.
* Dihydrofolate <=> Folate. Dihydrofolate + NADP+ <=> Folate + NADPH + H+ (R02236, EC 1.5.1.3). Catalysed by dihydrofolate reductase: YPTS_0652.
* 7,8-Dihydrobiopterin => Tetrahydrobiopterin. Tetrahydrobiopterin + NADP+ <=> 7,8-Dihydrobiopterin + NADPH + H+ (R11765, EC 1.5.1.3). Catalysed by dihydrofolate reductase: YPTS_0652.
* Molybdoenzyme molybdenum cofactor => Guanylyl molybdenum cofactor. Molybdoenzyme molybdenum cofactor + GTP <=> Guanylyl molybdenum cofactor + Diphosphate (R11581, EC 2.7.7.77). Catalysed by molybdenum cofactor guanylyltransferase: YPTS_0015.
* Chorismate => 4-Amino-4-deoxychorismate. Chorismate + L-Glutamine <=> 4-Amino-4-deoxychorismate + L-Glutamate (R01716, EC 2.6.1.85). Catalysed by para-aminobenzoate synthetase component II: YPTS_3925; para-aminobenzoate synthetase component I: YPTS_1773.
* 4-Amino-4-deoxychorismate => 4-Aminobenzoate. 4-Amino-4-deoxychorismate <=> 4-Aminobenzoate + Pyruvate (R05553, EC 4.1.3.38). Catalysed by 4-amino-4-deoxychorismate lyase: YPTS_2556.
* THF-polyglutamate <=> THF-polyglutamate. ATP + THF-polyglutamate(n) + L-Glutamate <=> ADP + Orthophosphate + THF-polyglutamate(n+1) (R04241, EC 6.3.2.17). Catalysed by dihydrofolate synthase / folylpolyglutamate synthase: YPTS_2710.

## Modules complete in this genome
* Tetrahydrofolate biosynthesis, GTP => THF (M00126)
* Molybdenum cofactor biosynthesis, GTP => molybdenum cofactor (M00880)
* PreQ1 biosynthesis, GTP => 7-Aminomethyl-7-deazaguanine (M00988)
